Psychrobacter_sp_A36_bc80_testmultiplegenomes (TheMEMOLab/SalmonMicrobialGenomeAtlas_SMGA), a genome-scale metabolic model of an organism or community that the file does not name: subsystems with one or two reactions
The model file names no subsystems; reactions are grouped by the subsystem or pathway that their identifiers have in BiGG, VMH, KEGG or MetaCyc, so a group may be only a fragment of its pathway.

- H2O + Diphosphate => H+ + 2 Phosphate in the cytosol. diphosphate phosphohydrolase (EC 3.6.1.1), encoded by Psychrobacter_sp._A36_bc80__testmultiplegenomes.RAST.CDS.3123.
Subsystem: (aminomethyl)phosphonate degradation

- H+ + 2 Fe2+ + NAD+ => 2 Iron (Fe3+) + NADH in the cytosol. Fe2 plus NAD plus oxidoreductase (EC 1.16.1.7), encoded by unknown gene.
Subsystem: iron reduction and absorption

- Pyruvate + NAD+ + CoA => CO2 + NADH + Acetyl-CoA in the cytosol. pyruvate NAD plus 2 oxidoreductase CoA acetylating (EC 1.2.1.-, 1.2.1.M10, 1.2.4.1), encoded by (Psychrobacter_sp._A36_bc80__testmultiplegenomes.RAST.CDS.2081 or Psychrobacter_sp._A36_bc80__testmultiplegenomes.RAST.CDS.2080) or (Psychrobacter_sp._A36_bc80__testmultiplegenomes.RAST.CDS.3165 or Psychrobacter_sp._A36_bc80__testmultiplegenomes.RAST.CDS.3166 or Psychrobacter_sp._A36_bc80__testmultiplegenomes.RAST.CDS.3164) or (Psychrobacter_sp._A36_bc80__testmultiplegenomes.RAST.CDS.3162 or Psychrobacter_sp._A36_bc80__testmultiplegenomes.RAST.CDS.3163).
Subsystem: pyruvate fermentation to acetate and lactate I

- H+ + Pyruvate => CO2 + Acetaldehyde in the cytosol. pyruvate carboxy lyase acetaldehyde forming (EC 4.1.1.1), encoded by Psychrobacter_sp._A36_bc80__testmultiplegenomes.RAST.CDS.3051 or Psychrobacter_sp._A36_bc80__testmultiplegenomes.RAST.CDS.3050.
Subsystem: pyruvate fermentation to ethanol II

- Phosphate + Acetyl-CoA <=> CoA + Acetyl phosphate in the cytosol. acetyl CoA phosphate acetyltransferase (EC 2.3.1.8), encoded by Psychrobacter_sp._A36_bc80__testmultiplegenomes.RAST.CDS.288 or Psychrobacter_sp._A36_bc80__testmultiplegenomes.RAST.CDS.287.
- ATP + Acetate <=> ADP + Acetyl phosphate in the cytosol. ATP acetate phosphotransferase (EC 2.7.2.1, 2.7.2.15), encoded by Psychrobacter_sp._A36_bc80__testmultiplegenomes.RAST.CDS.286.
Subsystem: Taurine and hypotaurine metabolism

- O2 + Hydrogen peroxide => 2 H+ + 2 Superoxide anion in the cytosol. superoxide superoxide oxidoreductase (EC 1.15.1.1), encoded by Psychrobacter_sp._A36_bc80__testmultiplegenomes.RAST.CDS.1687 or Psychrobacter_sp._A36_bc80__testmultiplegenomes.RAST.CDS.1210 or Psychrobacter_sp._A36_bc80__testmultiplegenomes.RAST.CDS.2919.
Subsystem: superoxide radicals degradation

- UTP + D-Glucose 1-phosphate => Diphosphate + UDPglucose in the cytosol. UTP alpha D glucose 1 phosphate uridylyltransferase (EC 2.7.7.9), encoded by Psychrobacter_sp._A36_bc80__testmultiplegenomes.RAST.CDS.466 or Psychrobacter_sp._A36_bc80__testmultiplegenomes.RAST.CDS.465.
- H2O + 2 NAD+ + UDPglucose <=> 3 H+ + 2 NADH + UDP-D-glucuronate in the cytosol. UDP glucose NAD plus 6 oxidoreductase (EC 1.1.1.22), encoded by Psychrobacter_sp._A36_bc80__testmultiplegenomes.RAST.CDS.2377 or Psychrobacter_sp._A36_bc80__testmultiplegenomes.RAST.CDS.472.
Subsystem: Pentose and glucuronate interconversions

- UDPglucose <=> UDPgalactose in the cytosol. UDP glucose 4 epimerase (EC 5.1.3.2), encoded by Psychrobacter_sp._A36_bc80__testmultiplegenomes.RAST.CDS.496 or Psychrobacter_sp._A36_bc80__testmultiplegenomes.RAST.CDS.497.
Subsystem: Galactose metabolism

- L-Alanine <=> D-Alanine in the cytosol. alanine racemase (EC 5.1.1.1), encoded by Psychrobacter_sp._A36_bc80__testmultiplegenomes.RAST.CDS.2780.
- ATP + 2 D-Alanine => H+ + ADP + Phosphate + D-Alanyl-D-alanine in the cytosol. D alanine D alanine ligase ADP forming (EC 6.3.2.4), encoded by Psychrobacter_sp._A36_bc80__testmultiplegenomes.RAST.CDS.1494.
Subsystem: D-Alanine metabolism

- H+ + FAD + Succinate => Fumarate + FADH2 in the cytosol. Succinate acceptor oxidoreductase (EC 1.3.99.1), encoded by Psychrobacter_sp._A36_bc80__testmultiplegenomes.RAST.CDS.517 or Psychrobacter_sp._A36_bc80__testmultiplegenomes.RAST.CDS.518.
- NADPH + Propenoyl-CoA <=> NADP+ + Propanoyl-CoA in the cytosol. propanoyl CoA NADP plus 2 oxidoreductase (EC 1.3.1.-, 1.3.1.84), encoded by Psychrobacter_sp._A36_bc80__testmultiplegenomes.RAST.CDS.668.
Subsystem: Carbon fixation pathways in prokaryotes

- UDPglucose + D-Glucose 6-phosphate <=> UDP + Alpha,alpha'-Trehalose 6-phosphate in the cytosol. UDP glucose D glucose 6 phosphate 1 alpha D glucosyltransferase (EC 2.4.1.15), encoded by Psychrobacter_sp._A36_bc80__testmultiplegenomes.RAST.CDS.2604.
Subsystem: trehalose biosynthesis I

- 3'-Phosphoadenylyl sulfate + Reduced thioredoxin => H+ + Sulfite + Oxidized thioredoxin + Adenosine 3',5'-bisphosphate in the cytosol. adenosine 3 5 bisphosphate sulfite oxidized thioredoxin oxidoreductase 3 phosphoadenosine 5 phosphosulfate forming (EC 1.8.4.8), encoded by Psychrobacter_sp._A36_bc80__testmultiplegenomes.RAST.CDS.2656 or Psychrobacter_sp._A36_bc80__testmultiplegenomes.RAST.CDS.1116.
- 3 H+ + 3 NADPH + Sulfite => 3 H2O + 3 NADP+ + Hydrogen sulfide in the cytosol. hydrogen sulfide NADP plus oxidoreductase (EC 1.8.1.2, 1.8.2.2), encoded by Psychrobacter_sp._A36_bc80__testmultiplegenomes.RAST.CDS.2653 or Psychrobacter_sp._A36_bc80__testmultiplegenomes.RAST.CDS.2652.
Subsystem: Sulfur metabolism

- ATP + CoA + Propionate (n-C3:0) => H+ + Diphosphate + AMP + Propanoyl-CoA in the cytosol. Propanoate CoA ligase AMP forming (EC 6.2.1.1, 6.2.1.17), encoded by Psychrobacter_sp._A36_bc80__testmultiplegenomes.RAST.CDS.2860 or Psychrobacter_sp._A36_bc80__testmultiplegenomes.RAST.CDS.2861 or Psychrobacter_sp._A36_bc80__testmultiplegenomes.RAST.CDS.2859.
Subsystem: beta-alanine biosynthesis II

- D-Fructose 6-phosphate + Glyceraldehyde 3-phosphate <=> D-Erythrose 4-phosphate + D-Xylulose 5-phosphate in the cytosol. D Fructose 6 phosphate D glyceraldehyde 3 phosphate glycolaldehyde transferase (EC 2.2.1.1), encoded by Psychrobacter_sp._A36_bc80__testmultiplegenomes.RAST.CDS.1757 or Psychrobacter_sp._A36_bc80__testmultiplegenomes.RAST.CDS.1756 or Psychrobacter_sp._A36_bc80__testmultiplegenomes.RAST.CDS.1758 or Psychrobacter_sp._A36_bc80__testmultiplegenomes.RAST.CDS.1759.
- Sedoheptulose 1,7-bisphosphate <=> Dihydroxyacetone phosphate + D-Erythrose 4-phosphate in the cytosol. Sedoheptulose 1 7 bisphosphate D glyceraldehyde 3 phosphate lyase (EC 4.1.2.-, 4.1.2.13), encoded by (Psychrobacter_sp._A36_bc80__testmultiplegenomes.RAST.CDS.3313 or Psychrobacter_sp._A36_bc80__testmultiplegenomes.RAST.CDS.3315 or Psychrobacter_sp._A36_bc80__testmultiplegenomes.RAST.CDS.3314) or (Psychrobacter_sp._A36_bc80__testmultiplegenomes.RAST.CDS.554 or Psychrobacter_sp._A36_bc80__testmultiplegenomes.RAST.CDS.556 or Psychrobacter_sp._A36_bc80__testmultiplegenomes.RAST.CDS.555).
Subsystem: Carbon fixation in photosynthetic organisms

- H2O + 1D-myo-Inositol 1-phosphate => Phosphate + Myo-Inositol in the cytosol. 1D myo Inositol 1 phosphate phosphohydrolase (EC 3.1.3.25), encoded by Psychrobacter_sp._A36_bc80__testmultiplegenomes.RAST.CDS.248.
- H2O + 1D-myo-Inositol 4-phosphate => Phosphate + Myo-Inositol in the cytosol. 1D myo Inositol 4 phosphate phosphohydrolase (EC 3.1.3.25), encoded by Psychrobacter_sp._A36_bc80__testmultiplegenomes.RAST.CDS.248.
Subsystem: Inositol phosphate metabolism

- ATP + CoA + Acetoacetate => H+ + Diphosphate + AMP + Acetoacetyl-CoA in the cytosol. Acetoacetate CoA ligase AMP forming (EC 6.2.1.16), encoded by (Psychrobacter_sp._A36_bc80__testmultiplegenomes.RAST.CDS.106 or Psychrobacter_sp._A36_bc80__testmultiplegenomes.RAST.CDS.107) and (Psychrobacter_sp._A36_bc80__testmultiplegenomes.RAST.CDS.3532 or Psychrobacter_sp._A36_bc80__testmultiplegenomes.RAST.CDS.1317 or Psychrobacter_sp._A36_bc80__testmultiplegenomes.RAST.CDS.2393 or Psychrobacter_sp._A36_bc80__testmultiplegenomes.RAST.CDS.3531 or Psychrobacter_sp._A36_bc80__testmultiplegenomes.RAST.CDS.1316 or Psychrobacter_sp._A36_bc80__testmultiplegenomes.RAST.CDS.2392 or Psychrobacter_sp._A36_bc80__testmultiplegenomes.RAST.CDS.1315 or Psychrobacter_sp._A36_bc80__testmultiplegenomes.RAST.CDS.365).
- H+ + NADH + Butanal => NAD+ + Butanol in the cytosol. R03544 (EC 1.1.1.-), encoded by Psychrobacter_sp._A36_bc80__testmultiplegenomes.RAST.CDS.2880 or Psychrobacter_sp._A36_bc80__testmultiplegenomes.RAST.CDS.2881 or Psychrobacter_sp._A36_bc80__testmultiplegenomes.RAST.CDS.2879.
Subsystem: Butanoate metabolism

- H+ + Fumarate + Acetoacetate <=> H2O + 4 Fumarylacetoacetate in the cytosol. 4 fumarylacetoacetate fumarylhydrolase (EC 3.7.1.2), encoded by (Psychrobacter_sp._A36_bc80__testmultiplegenomes.RAST.CDS.2458 or Psychrobacter_sp._A36_bc80__testmultiplegenomes.RAST.CDS.2457) or (Psychrobacter_sp._A36_bc80__testmultiplegenomes.RAST.CDS.122 or Psychrobacter_sp._A36_bc80__testmultiplegenomes.RAST.CDS.123).
- 5cm2hmu <=> 5c2o3ed in the cytosol. 5 Carboxymethyl 2 hydroxymuconate delta2 delta4 2 oxo delta3 isomerase (EC 5.3.3.10), encoded by Psychrobacter_sp._A36_bc80__testmultiplegenomes.RAST.CDS.419.
Subsystem: Tyrosine metabolism

- D-Arabinose 5-phosphate <=> D-Ribulose 5-phosphate in the cytosol. D arabinose 5 phosphate aldose ketose isomerase (EC 5.3.1.13), encoded by Psychrobacter_sp._A36_bc80__testmultiplegenomes.RAST.CDS.2824 or Psychrobacter_sp._A36_bc80__testmultiplegenomes.RAST.CDS.2825.
Subsystem: superpathway of (Kdo)2-lipid A biosynthesis

- ATP + Sedoheptulose 7-phosphate => H+ + ADP + Sedoheptulose 1,7-bisphosphate in the cytosol. ATP Sedoheptulose 7 phosphate 1 phosphotransferase (EC 2.7.1.11), encoded by unknown gene.
Subsystem: sedoheptulose bisphosphate bypass

- Pyruvate + L-Aspartate 4-semialdehyde => 2 H2O + H+ + 2,3-Dihydrodipicolinate in the cytosol. L Aspartate 4 semialdehyde hydro lyase adding pyruvate and cyclizing (EC 4.2.1.52), encoded by Psychrobacter_sp._A36_bc80__testmultiplegenomes.RAST.CDS.392.
Subsystem: L-lysine biosynthesis I

- FADH2 + 2-Methylprop-2-enoyl-CoA => H+ + FAD + Isobutyryl-CoA in the cytosol. isobutyryl CoA dehydrogenase (EC 1.3.8.-), encoded by Psychrobacter_sp._A36_bc80__testmultiplegenomes.RAST.CDS.2857.
Subsystem: L-valine degradation I

- H2O + Alpha,alpha'-Trehalose 6-phosphate => Phosphate + Trehalose in the cytosol. Trehalose 6 phosphate phosphohydrolase (EC 3.1.3.12), encoded by Psychrobacter_sp._A36_bc80__testmultiplegenomes.RAST.CDS.2603.
Subsystem: Starch and sucrose metabolism

- NADP+ + hg <=> H+ + NADPH + Mercury charged 2 in the cytosol. Hg NADP plus oxidoreductase (EC 1.16.1.1), encoded by Psychrobacter_sp._A36_bc80__testmultiplegenomes.RAST.CDS.2475 or Psychrobacter_sp._A36_bc80__testmultiplegenomes.RAST.CDS.2474.
Subsystem: phenylmercury acetate degradation

- H2O + 4-nitrophenyl phosphate(2-) => Phosphate + 4-Nitrophenol in the cytosol. 4 Nitrophenyl phosphate phosphohydrolase (EC 3.1.3.1, 3.1.3.2, 3.1.3.41), encoded by Psychrobacter_sp._A36_bc80__testmultiplegenomes.RAST.CDS.823.
Subsystem: Aminobenzoate degradation

- H2O + Isochorismate => Pyruvate + 2,3-Dihydro-2,3-dihydroxybenzoate in the cytosol. Isochorismate pyruvate hydrolase (EC 3.3.2.1), encoded by Psychrobacter_sp._A36_bc80__testmultiplegenomes.RAST.CDS.613 or Psychrobacter_sp._A36_bc80__testmultiplegenomes.RAST.CDS.1227.
Subsystem: Biosynthesis of siderophore group nonribosomal peptides

- ATP + H2O + Selenide => 2 H+ + Phosphate + AMP + Selenophosphate in the cytosol. ATP selenide water phosphotransferase (EC 2.7.9.3), encoded by Psychrobacter_sp._A36_bc80__testmultiplegenomes.RAST.CDS.3486.
Subsystem: Selenocompound metabolism

- H2O + h6lactn <=> H+ + 6hdxyhxnt in the cytosol. epsilon Caprolactone lactonohydrolase (EC 3.1.1.-, 3.1.1.17), encoded by Psychrobacter_sp._A36_bc80__testmultiplegenomes.RAST.CDS.3377.
Subsystem: Caprolactam degradation

- H+ + L-2-Amino-3-oxobutanoate => CO2 + Aminoacetone in the cytosol. R03758, encoded by Psychrobacter_sp._A36_bc80__testmultiplegenomes.RAST.CDS.1169.
Subsystem: aminopropanol phosphate biosynthesis II

- L-Glutamate + L-3-Cyanoalanine <=> H2O + Gamma-Glutamyl-beta-cyanoalanine in the cytosol. 5 Glutamyl peptide amino acid 5 glutamyltransferase (EC 2.3.2.2), encoded by Psychrobacter_sp._A36_bc80__testmultiplegenomes.RAST.CDS.2435 or Psychrobacter_sp._A36_bc80__testmultiplegenomes.RAST.CDS.2436.
Subsystem: Cyanoamino acid metabolism

- 2 Amino 3 carboxymuconate semialdehyde => H2O + Quinolinate in the cytosol. R04293, encoded by unknown gene.
Subsystem: Tryptophan metabolism

- Isopentenyl diphosphate + Farnesyl diphosphate => H+ + Diphosphate + Trans,trans,cis-Geranylgeranyl diphosphate in the cytosol. Farnesyl diphosphate Isopentenyl diphosphate farnesyl cistransferase (EC 2.5.1.-), encoded by Psychrobacter_sp._A36_bc80__testmultiplegenomes.RAST.CDS.1920.
Subsystem: rubber biosynthesis

- NADP+ + Hydroxymethylglutathione <=> H+ + NADPH + S-Formylglutathione in the cytosol. S hydroxymethylglutathione NADP plus oxidoreductase (EC 1.1.1.284), encoded by Psychrobacter_sp._A36_bc80__testmultiplegenomes.RAST.CDS.1619 or Psychrobacter_sp._A36_bc80__testmultiplegenomes.RAST.CDS.1620 or Psychrobacter_sp._A36_bc80__testmultiplegenomes.RAST.CDS.891 or Psychrobacter_sp._A36_bc80__testmultiplegenomes.RAST.CDS.1618 or Psychrobacter_sp._A36_bc80__testmultiplegenomes.RAST.CDS.890.
Subsystem: formaldehyde oxidation II (glutathione-dependent)

- S-Adenosyl-L-methionine + Uroporphyrinogen III <=> H+ + S-Adenosyl-L-homocysteine + pre1 in the cytosol. S adenosyl L methionine uroporphyrinogen III C methyltransferase (EC 2.1.1.107), encoded by Psychrobacter_sp._A36_bc80__testmultiplegenomes.RAST.CDS.2660 or Psychrobacter_sp._A36_bc80__testmultiplegenomes.RAST.CDS.2659 or Psychrobacter_sp._A36_bc80__testmultiplegenomes.RAST.CDS.2661.
- S-Adenosyl-L-methionine + pre1 <=> S-Adenosyl-L-homocysteine + Dihydrosirohydrochlorin in the cytosol. S adenosyl L methionine precorrin 1 C methyltransferase (EC 2.1.1.107), encoded by Psychrobacter_sp._A36_bc80__testmultiplegenomes.RAST.CDS.2661 or Psychrobacter_sp._A36_bc80__testmultiplegenomes.RAST.CDS.2659 or Psychrobacter_sp._A36_bc80__testmultiplegenomes.RAST.CDS.2660.
Subsystem: adenosylcobalamin biosynthesis II (aerobic)

- ATP + CoA + Tetradecanoate (n-C14:0) => H+ + Diphosphate + AMP + Tetradecanoyl-CoA (n-C14:0CoA) in the cytosol. acyl coenzyme A ligase (EC 6.2.1.3), encoded by Psychrobacter_sp._A36_bc80__testmultiplegenomes.RAST.CDS.365 or Psychrobacter_sp._A36_bc80__testmultiplegenomes.RAST.CDS.3531 or Psychrobacter_sp._A36_bc80__testmultiplegenomes.RAST.CDS.1315 or Psychrobacter_sp._A36_bc80__testmultiplegenomes.RAST.CDS.1316 or Psychrobacter_sp._A36_bc80__testmultiplegenomes.RAST.CDS.2392 or Psychrobacter_sp._A36_bc80__testmultiplegenomes.RAST.CDS.2393 or Psychrobacter_sp._A36_bc80__testmultiplegenomes.RAST.CDS.1317 or Psychrobacter_sp._A36_bc80__testmultiplegenomes.RAST.CDS.3532.
- ATP + CoA + Octadecanoate (n-C18:0) => H+ + Diphosphate + AMP + Stearoyl-CoA (n-C18:0CoA) in the cytosol. acyl coenzyme A ligase (EC 6.2.1.3), encoded by Psychrobacter_sp._A36_bc80__testmultiplegenomes.RAST.CDS.1317 or Psychrobacter_sp._A36_bc80__testmultiplegenomes.RAST.CDS.3532 or Psychrobacter_sp._A36_bc80__testmultiplegenomes.RAST.CDS.1316 or Psychrobacter_sp._A36_bc80__testmultiplegenomes.RAST.CDS.2392 or Psychrobacter_sp._A36_bc80__testmultiplegenomes.RAST.CDS.1315 or Psychrobacter_sp._A36_bc80__testmultiplegenomes.RAST.CDS.3531 or Psychrobacter_sp._A36_bc80__testmultiplegenomes.RAST.CDS.365 or Psychrobacter_sp._A36_bc80__testmultiplegenomes.RAST.CDS.2393.
Subsystem: long-chain fatty acid activation

- ATP + Lipoate => Diphosphate + Lipoyl-AMP(1-) in the cytosol. ATP lipoate adenylyltransferase (EC 2.7.7.63), encoded by Psychrobacter_sp._A36_bc80__testmultiplegenomes.RAST.CDS.330.
- ATP + Lipoate => Diphosphate + Lipoyl-AMP(1-) in the cytosol. ATP lipoate adenylyltransferase (EC 2.7.7.63), encoded by Psychrobacter_sp._A36_bc80__testmultiplegenomes.RAST.CDS.330.
Subsystem: Lipoic acid metabolism

- 3hgcoa <=> Acetate + 7moonlcoa in the cytosol. 3 hydroxy 3 4 methylpent 3 en 1 ylglutaryl CoA acetate lyase 7 methyl 3 oxooct 6 enoyl CoA forming (EC 4.1.3.26, 4.1.3.4), encoded by Psychrobacter_sp._A36_bc80__testmultiplegenomes.RAST.CDS.99.
Subsystem: Geraniol degradation

- ATP + ACP + Decanoate (n-C10:0) => H+ + Diphosphate + AMP + Decanoyl-ACP (n-C10:0ACP) in the cytosol. acyl acyl carrier protein synthetase n C10 0 (EC 6.2.1.20), encoded by Psychrobacter_sp._A36_bc80__testmultiplegenomes.RAST.CDS.3751.
Subsystem: 9-decynoate biosynthesis

- ADP [cytosol] + Phosphate [cytosol] + 4 H+ [extracellular space] <=> ATP [cytosol] + H2O [cytosol] + 3 H+ [cytosol]. F1 ATPase (EC 3.6.3.14, 7.1.2.2), encoded by Psychrobacter_sp._A36_bc80__testmultiplegenomes.RAST.CDS.1006 or Psychrobacter_sp._A36_bc80__testmultiplegenomes.RAST.CDS.1005 or (Psychrobacter_sp._A36_bc80__testmultiplegenomes.RAST.CDS.1007 and Psychrobacter_sp._A36_bc80__testmultiplegenomes.RAST.CDS.1010 and Psychrobacter_sp._A36_bc80__testmultiplegenomes.RAST.CDS.1008 and Psychrobacter_sp._A36_bc80__testmultiplegenomes.RAST.CDS.1011 and Psychrobacter_sp._A36_bc80__testmultiplegenomes.RAST.CDS.1003 and Psychrobacter_sp._A36_bc80__testmultiplegenomes.RAST.CDS.1009) or Psychrobacter_sp._A36_bc80__testmultiplegenomes.RAST.CDS.1004.
Subsystem: ATP biosynthesis

- dhor_S + Ubiquinone-8 => Orotate + Ubiquinol-8 in the cytosol. S dihydroorotate quinone oxidoreductase (EC 1.3.3.1, 1.3.5.2), encoded by Psychrobacter_sp._A36_bc80__testmultiplegenomes.RAST.CDS.2252.
Subsystem: superpathway of histidine, purine, and pyrimidine biosynthesis

- H2O + Dodecanoyl-CoA (n-C12:0CoA) => H+ + CoA + Dodecanoate (n-C12:0) in the cytosol. lauroyl CoA hydrolase (EC 3.1.2.2), encoded by Psychrobacter_sp._A36_bc80__testmultiplegenomes.RAST.CDS.1136 or Psychrobacter_sp._A36_bc80__testmultiplegenomes.RAST.CDS.1135.
Subsystem: sporopollenin precursors biosynthesis

- H2O + Stearoyl-CoA (n-C18:0CoA) => H+ + CoA + Octadecanoate (n-C18:0) in the cytosol. Stearoyl CoA hydrolase (EC 3.1.2.2), encoded by Psychrobacter_sp._A36_bc80__testmultiplegenomes.RAST.CDS.1135 or Psychrobacter_sp._A36_bc80__testmultiplegenomes.RAST.CDS.1136.
Subsystem: Biosynthesis of unsaturated fatty acids

- Glycerol 3-phosphate + Ubiquinone-8 => Dihydroxyacetone phosphate + Ubiquinol-8 in the cytosol. sn glycerol 3 phosphate ubiquinone 8 oxidoreductase (EC 1.1.5.3, 1.1.99.5), encoded by Psychrobacter_sp._A36_bc80__testmultiplegenomes.RAST.CDS.676 or Psychrobacter_sp._A36_bc80__testmultiplegenomes.RAST.CDS.677.
- Glycerol 3-phosphate + 2-Demethylmenaquinone 8 => Dihydroxyacetone phosphate + 2-Demethylmenaquinol 8 in the cytosol. anaerobic glycerol 3 phosphate dehydrogenase (EC 1.1.5.3, 1.1.99.5), encoded by Psychrobacter_sp._A36_bc80__testmultiplegenomes.RAST.CDS.677 or Psychrobacter_sp._A36_bc80__testmultiplegenomes.RAST.CDS.676.
Subsystem: glycerol-3-phosphate to cytochrome bo oxidase electron transfer

- 3 H+ + ADP-L-glycero-D-manno-heptose + KDO(2)-lipid (A) => ADP + Heptosyl-kdo2-lipidA in the cytosol. RXN0 5118c (EC 2.4.-.-), encoded by unknown gene.
- ADP-L-glycero-D-manno-heptose + Heptosyl-kdo2-lipidA => ADP + Heptosyl-heptosyl-kdo2-lipidA in the cytosol. RXN0 5061c (EC 2.-.-.-), encoded by unknown gene.
Subsystem: Lipid A-core biosynthesis (E. coli K-12)

- D-Lactate + Ubiquinone-8 => Pyruvate + Ubiquinol-8 in the cytosol. DLACTDEHYDROGFAD RXNcmetaexpCPD 9956 (EC 1.1.-.-, 1.1.2.4, 1.1.5.-), encoded by Psychrobacter_sp._A36_bc80__testmultiplegenomes.RAST.CDS.2617.
Subsystem: superpathway of methylglyoxal degradation

- H+ + NADH + Ubiquinone-8 => NAD+ + Ubiquinol-8 in the cytosol. dihydronicotinamide adenine dinucleotide coenzyme Q reductase (EC 1.6.5.2, 1.6.5.3, 1.6.5.9), encoded by Psychrobacter_sp._A36_bc80__testmultiplegenomes.RAST.CDS.2579 or Psychrobacter_sp._A36_bc80__testmultiplegenomes.RAST.CDS.564 or (Psychrobacter_sp._A36_bc80__testmultiplegenomes.RAST.CDS.664 or Psychrobacter_sp._A36_bc80__testmultiplegenomes.RAST.CDS.663 or Psychrobacter_sp._A36_bc80__testmultiplegenomes.RAST.CDS.666) or (Psychrobacter_sp._A36_bc80__testmultiplegenomes.RAST.CDS.2883 or Psychrobacter_sp._A36_bc80__testmultiplegenomes.RAST.CDS.2882).
- Succinate + Ubiquinone-8 => Fumarate + Ubiquinol-8 in the cytosol. fumarate reductase complex ie FRD involved in anaerobic respiration repressed in aerobic respiration (EC 1.3.5.1, 1.3.99.1), encoded by (Psychrobacter_sp._A36_bc80__testmultiplegenomes.RAST.CDS.517 and Psychrobacter_sp._A36_bc80__testmultiplegenomes.RAST.CDS.518) or (Psychrobacter_sp._A36_bc80__testmultiplegenomes.RAST.CDS.512 or Psychrobacter_sp._A36_bc80__testmultiplegenomes.RAST.CDS.3522) or (Psychrobacter_sp._A36_bc80__testmultiplegenomes.RAST.CDS.516 or Psychrobacter_sp._A36_bc80__testmultiplegenomes.RAST.CDS.514 or Psychrobacter_sp._A36_bc80__testmultiplegenomes.RAST.CDS.515).
Subsystem: aerobic respiration I (cytochrome c)

- Glycerol 3-phosphate + Stearoyl-CoA (n-C18:0CoA) => CoA + 1-octadecanoyl-sn-glycerol 3-phosphate in the cytosol. acyl CoA sn glycerol 3 phosphate 1 O acyltransferase (EC 2.3.1.15), encoded by Psychrobacter_sp._A36_bc80__testmultiplegenomes.RAST.CDS.422 or Psychrobacter_sp._A36_bc80__testmultiplegenomes.RAST.CDS.421.
Subsystem: superpathway of phospholipid biosynthesis I (bacteria)

- 2 H+ + 2-Methyl-4-amino-5-hydroxymethylpyrimidine diphosphate + 2-[(2R,5Z)-2-Carboxy-4-methylthiazol-5(2H)-ylidene]ethyl phosphate => Diphosphate + CO2 + Thiamin monophosphate in the cytosol. thiamin phosphate synthase (EC 2.5.1.3), encoded by Psychrobacter_sp._A36_bc80__testmultiplegenomes.RAST.CDS.3319.
Subsystem: thiamine diphosphate biosynthesis I (E. coli)

- Octanoyl-ACP (n-C8:0ACP) + Gcv-H <=> H+ + ACP + N(6)-octanoyl-L-lysine residue in the cytosol. octanoyl GcvH transferase (EC 2.3.1.181), encoded by Psychrobacter_sp._A36_bc80__testmultiplegenomes.RAST.CDS.3122.
Subsystem: lipoate biosynthesis and incorporation III (Bacillus)

- Hydrogen peroxide + 6-Amino-2-oxohexanoate => H2O + CO2 + 5-Aminopentanoate in the cytosol. RXN 8243c, encoded by unknown gene.
Subsystem: L-lysine degradation VII

- 2 H2O + H+ + 2-[(2R,5Z)-2-Carboxy-4-methylthiazol-5(2H)-ylidene]ethyl phosphate + C-terminal Gly-Gly residue => 1-deoxy-D-xylulose 5-phosphate + imogly + C-terminal Gly-NH-CH(2)-C(O)SH residue in the cytosol. thiazole synthase (EC 2.8.1.10), encoded by Psychrobacter_sp._A36_bc80__testmultiplegenomes.RAST.CDS.245.
Subsystem: thiazole biosynthesis II (aerobic bacteria)

- L-Lysine + 8-Amino-7-oxononanoate <=> 7,8-Diaminononanoate + L 2 Aminoadipate 6 semialdehyde in the cytosol. L lysine 8 amino 7 oxononanoate aminotransferase (EC 2.6.1.105), encoded by Psychrobacter_sp._A36_bc80__testmultiplegenomes.RAST.CDS.67.
Subsystem: biotin biosynthesis II

- O2 + NADPH + Ornithine <=> H2O + NADP+ + (2S)-2-azaniumyl-5-(hydroxyamino)pentanoate in the cytosol. R_rxn42682 (EC 1.14.13.195), encoded by Psychrobacter_sp._A36_bc80__testmultiplegenomes.RAST.CDS.3021.
Subsystem: pyoverdine I biosynthesis

- H+ [extracellular space] + Arsenite [cytosol] <=> H+ [cytosol] + Arsenite [extracellular space]. arsenite proton antiport, encoded by Psychrobacter_sp._A36_bc80__testmultiplegenomes.RAST.CDS.2783.
Subsystem: arsenic detoxification (yeast)

- H2O + 1-hydroxy-2-methyl-2-(E)-butenyl 4-diphosphate + Oxidized-flavodoxins <=> 2 H+ + 2-C-methyl-D-erythritol 2,4-cyclodiphosphate + Reduced-flavodoxins in the cytosol. R_rxn43581 (EC 1.17.7.3), encoded by Psychrobacter_sp._A36_bc80__testmultiplegenomes.RAST.CDS.1805 or Psychrobacter_sp._A36_bc80__testmultiplegenomes.RAST.CDS.1806.
Subsystem: methylerythritol phosphate pathway I

- H2O + 2 Oxidized ferredoxin + Formyl-methanofurans <=> H+ + CO2 + 2 Reduced ferredoxin + Methanofurans in the cytosol. R_rxn46184 (EC 1.2.7.12), encoded by Psychrobacter_sp._A36_bc80__testmultiplegenomes.RAST.CDS.542 or Psychrobacter_sp._A36_bc80__testmultiplegenomes.RAST.CDS.543.
Subsystem: methanogenesis from H2 and CO2